AGORA 1.03 Lactobacillus amylolyticus DSM 11664: Glycolysis/gluconeogenesis
Organism: Lactobacillus amylolyticus DSM 11664
26 reactions and 20 genes.

- H2O + Salicin 6-phosphate -> 2-(Hydroxymethyl)phenol + D-Glucose 6-phosphate in the cytosol. 6-phospho-beta-glucosidase (EC 3.2.1.86), encoded by 585524.3.peg.121.
- D-Glucose 6-phosphate <-> beta-D-glucose 6-phosphate in the cytosol. alpha-D-Glucose 6-phosphate ketol-isomerase (EC 5.1.3.15, 5.3.1.9), encoded by 585524.3.peg.611.
- beta-D-glucose 6-phosphate <-> D-Fructose 6-phosphate in the cytosol. beta-D-Glucose 6-phosphate ketol-isomerase (EC 5.3.1.9), encoded by 585524.3.peg.611.
- ATP + D-Fructose 6-phosphate -> ADP + D-Fructose 1,6-bisphosphate + H+ in the cytosol. Phosphofructokinase (EC 2.7.1.11), encoded by 585524.3.peg.1382.
- D-Fructose 1,6-bisphosphate <-> Dihydroxyacetone phosphate + Glyceraldehyde 3-phosphate in the cytosol. Fructose-Bisphosphate Aldolase (EC 4.1.2.13), encoded by 585524.3.peg.484.
- Dihydroxyacetone phosphate <-> Glyceraldehyde 3-phosphate in the cytosol. Triose-Phosphate Isomerase (EC 5.3.1.1), encoded by 585524.3.peg.1020.
- Glyceraldehyde 3-phosphate + NAD+ + phosphate <-> 3-Phospho-D-glyceroyl phosphate + H+ + NADH in the cytosol. Glyceraldehyde-3-Phosphate Dehydrogenase (EC 1.2.1.12, 1.2.1.59), encoded by 585524.3.peg.1022.
- 3-Phospho-D-glyceroyl phosphate + H2O -> 3-Phospho-D-glycerate + H+ + phosphate in the cytosol. Acylphosphatase (EC 3.6.1.7), encoded by 585524.3.peg.424.
- 3-Phospho-D-glycerate + ATP <-> 3-Phospho-D-glyceroyl phosphate + ADP in the cytosol. Phosphoglycerate Kinase (EC 2.7.2.3), encoded by 585524.3.peg.1021.
- D-Glycerate 2-phosphate <-> 3-Phospho-D-glycerate in the cytosol. Phosphoglycerate Mutase (EC 5.4.2.1, 5.4.2.11, 5.4.2.12), encoded by 585524.3.peg.728 or 585524.3.peg.839.
- D-Glucose 6-phosphate <-> D-Fructose 6-phosphate in the cytosol. Glucose-6-Phosphate Isomerase (EC 5.3.1.9), encoded by 585524.3.peg.611.
- beta D-Glucose 1-phosphate <-> beta-D-glucose 6-phosphate in the cytosol. phosphoglucomutase, encoded by 585524.3.peg.1061.
- D-Glucose 1-phosphate <-> D-Glucose 6-phosphate in the cytosol. Phosphoglucomutase (EC 5.4.2.2, 5.4.2.5, 5.4.2.8), no gene assigned.
- H2O + Salicin 6-phosphate -> 2-(Hydroxymethyl)phenol + beta-D-glucose 6-phosphate in the cytosol. Salicin 6 phosphate glucohydrolase, encoded by 585524.3.peg.121.
- Arbutin 6-phosphate + H2O -> D-Glucose 6-phosphate + Hydroquinone in the cytosol. Arbutin 6-phosphate glucohydrolase (EC 3.2.1.86), encoded by 585524.3.peg.121.
- Arbutin 6-phosphate + H2O -> beta-D-glucose 6-phosphate + Hydroquinone in the cytosol. Arbutin 6-phosphate glucohydrolase, encoded by 585524.3.peg.121.
- ethanol + NAD+ <-> acetaldehyde + H+ + NADH in the cytosol. alcohol dehydrogenase (ethanol) (EC 1.1.1.1, 1.1.1.71), encoded by 585524.3.peg.1108 or 585524.3.peg.570.
- 6-Phospho-beta-D-glucosyl-(1,4)-D-glucose + H2O -> D-Glucose 6-phosphate + D-glucose in the cytosol. 6-phospho-beta-glucosidase, encoded by 585524.3.peg.121.
- beta D-glucose <-> D-glucose in the cytosol. aldose 1-epimerase (glucose), reversible, encoded by 585524.3.peg.394.
- ATP + D-glucose -> ADP + D-Glucose 6-phosphate + H+ in the cytosol. Hexokinase (D-Glucose:ATP) (EC 2.7.1.1, 2.7.1.2), no gene assigned.
- D-Glycerate 2-phosphate <-> H2O + Phosphoenolpyruvate in the cytosol. Enolase (EC 4.2.1.11), encoded by 585524.3.peg.1249.
- ADP + H+ + Phosphoenolpyruvate -> ATP + pyruvate in the cytosol. Pyruvate Kinase (EC 2.7.1.40), encoded by 585524.3.peg.1381.
- (S)-lactate + NAD+ <-> H+ + NADH + pyruvate in the cytosol. L-Lactate Dehydrogenase (EC 1.1.1.27), encoded by 585524.3.peg.1164 or 585524.3.peg.790.
- ATP + D-Fructose 1-phosphate -> ADP + D-Fructose 1,6-bisphosphate + H+ in the cytosol. fructose-1-phosphate kinase (EC 2.7.1.56), encoded by 585524.3.peg.1214.
- dihydrolipoamide + NAD+ -> H+ + lipoamide + NADH in the cytosol. pyruvate dehydrogenase (dihydrolipoamide dehydrogenase), encoded by 585524.3.peg.1627.
- ATP + D-Tagatose 6-phosphate -> ADP + H+ + D-Tagatose 1,6-biphosphate in the cytosol. Phosphofructokinase (EC 2.7.1.11, 2.7.1.144, 2.7.1.56), encoded by 585524.3.peg.1214 or 585524.3.peg.1382.

Genes: 585524.3.peg.121, 585524.3.peg.424, 585524.3.peg.1108, 585524.3.peg.570, 585524.3.peg.1249, 585524.3.peg.484, 585524.3.peg.1214, 585524.3.peg.611, 585524.3.peg.394, 585524.3.peg.1022, 585524.3.peg.1164, 585524.3.peg.790, 585524.3.peg.1627, 585524.3.peg.1382, 585524.3.peg.1021, 585524.3.peg.728, 585524.3.peg.839, 585524.3.peg.1061, 585524.3.peg.1381, 585524.3.peg.1020